A KEGG organism pathway
Organism: Capnocytophaga sp. ARDL2 (Prokaryotes > Bacteria > Bacteroidota > Capnocytophaga)
Derived from the reference map by orthology, which does not show that the pathway is active here.
Only part of this genome's gene assignments is listed here. (part 2 of 2)

Further reactions:
* (2S,4S)-4-Hydroxy-2,3,4,5-tetrahydrodipicolinate <=> 2,3,4,5-Tetrahydrodipicolinate. 2,3,4,5-Tetrahydrodipicolinate + NAD+ + H2O <=> (2S,4S)-4-Hydroxy-2,3,4,5-tetrahydrodipicolinate + NADH + H+ (R04198, EC 1.17.1.8). Catalysed by 4-hydroxy-tetrahydrodipicolinate reductase: dapB (AB4865_11765).
* (2S,4S)-4-Hydroxy-2,3,4,5-tetrahydrodipicolinate <=> 2,3,4,5-Tetrahydrodipicolinate. 2,3,4,5-Tetrahydrodipicolinate + NADP+ + H2O <=> (2S,4S)-4-Hydroxy-2,3,4,5-tetrahydrodipicolinate + NADPH + H+ (R04199, EC 1.17.1.8). Catalysed by 4-hydroxy-tetrahydrodipicolinate reductase: dapB.
* LL-2,6-Diaminoheptanedioate <=> meso-2,6-Diaminoheptanedioate (R02735, EC 5.1.1.7). Catalysed by diaminopimelate epimerase: dapF (AB4865_07845).
* Nicotinate D-ribonucleotide <=> Deamino-NAD+. ATP + Nicotinate D-ribonucleotide <=> Diphosphate + Deamino-NAD+ (R03005, EC 2.7.7.18). Catalysed by nicotinate-nucleotide adenylyltransferase: nadD (AB4865_01160).
* Deamino-NAD+ <=> NAD+. ATP + Deamino-NAD+ + Ammonia <=> AMP + Diphosphate + NAD+ (R00189, EC 6.3.1.5). Catalysed by NAD+ synthase: nadE (AB4865_06535).
* Enzyme N6-(dihydrolipoyl)lysine <=> Enzyme N6-(lipoyl)lysine. Enzyme N6-(dihydrolipoyl)lysine + NAD+ <=> Enzyme N6-(lipoyl)lysine + NADH + H+ (R07618, EC 1.8.1.4). Catalysed by dihydrolipoyl dehydrogenase: lpdA.
* Pantetheine 4'-phosphate <=> Dephospho-CoA. ATP + Pantetheine 4'-phosphate <=> Diphosphate + Dephospho-CoA (R03035, EC 2.7.7.3). Catalysed by pantetheine-phosphate adenylyltransferase: coaD (AB4865_04575).
* 2-Dehydro-3-deoxy-D-arabino-heptonate 7-phosphate <=> 3-Dehydroquinate. 2-Dehydro-3-deoxy-D-arabino-heptonate 7-phosphate <=> 3-Dehydroquinate + Orthophosphate (R03083, EC 4.2.3.4). Catalysed by 3-dehydroquinate synthase: aroB (AB4865_08650).
* 3-Dehydroquinate <=> 3-Dehydroshikimate. 3-Dehydroquinate <=> 3-Dehydroshikimate + H2O (R03084, EC 4.2.1.10). Catalysed by 3-dehydroquinate dehydratase II: aroQ (AB4865_09860).
* Acetate <=> Acetyl-CoA. ATP + Acetate + CoA <=> AMP + Diphosphate + Acetyl-CoA (R00235, EC 6.2.1.1). Catalysed by acetyl-CoA synthetase: acs (AB4865_07835).
* 2-Oxo-3-hydroxy-4-phosphobutanoate <=> O-Phospho-4-hydroxy-L-threonine. O-Phospho-4-hydroxy-L-threonine + 2-Oxoglutarate <=> 2-Oxo-3-hydroxy-4-phosphobutanoate + L-Glutamate (R05085, EC 2.6.1.52). Catalysed by phosphoserine aminotransferase: serC (AB4865_09695).
* Pyridoxine phosphate <=> Pyridoxal phosphate. Pyridoxine phosphate + Oxygen <=> Hydrogen peroxide + Pyridoxal phosphate (R00278, EC 1.4.3.5). Catalysed by pyridoxamine 5'-phosphate oxidase: pdxH (AB4865_09925).
* IMP <=> Inosine. IMP + H2O <=> Inosine + Orthophosphate (R01126, EC 3.1.3.5). Catalysed by 5'/3'-nucleotidase: surE (AB4865_02140).
* AMP <=> Adenosine. AMP + H2O <=> Adenosine + Orthophosphate (R00183, EC 3.1.3.5). Catalysed by 5'/3'-nucleotidase: surE.
* L-Glutamine <=> Carbamoyl phosphate. 2 ATP + L-Glutamine + HCO3- + H2O <=> 2 ADP + Orthophosphate + L-Glutamate + Carbamoyl phosphate (R00575, EC 6.3.5.5). Catalysed by carbamoyl-phosphate synthase large subunit: carB (AB4865_04725).
* Orotate + 5-Phospho-alpha-D-ribose 1-diphosphate <=> Orotidine 5'-phosphate. Orotidine 5'-phosphate + Diphosphate <=> Orotate + 5-Phospho-alpha-D-ribose 1-diphosphate (R01870, EC 2.4.2.10). Catalysed by orotate phosphoribosyltransferase: pyrE (AB4865_08275).
* Orotidine 5'-phosphate <=> UMP. Orotidine 5'-phosphate <=> UMP + CO2 (R00965, EC 4.1.1.23). Catalysed by orotidine-5'-phosphate decarboxylase: pyrF (AB4865_11895).
* L-Histidine <=> Urocanate. L-Histidine <=> Urocanate + Ammonia (R01168, EC 4.3.1.3). Catalysed by histidine ammonia-lyase: hutH (AB4865_12095).
* 4-Imidazolone-5-propanoate <=> N-Formimino-L-glutamate. 4-Imidazolone-5-propanoate + H2O <=> N-Formimino-L-glutamate (R02288, EC 3.5.2.7). Catalysed by imidazolonepropionase: hutI (AB4865_06465).
* Dethiobiotin <=> Biotin. Dethiobiotin + Sulfur donor + 2 S-Adenosyl-L-methionine + 2 e- + 2 H+ <=> Biotin + 2 L-Methionine + 2 5'-Deoxyadenosine (R01078, EC 2.8.1.6). Catalysed by biotin synthase: bioB (AB4865_04740).
* dUTP <=> dUMP. dUTP + H2O <=> dUMP + Diphosphate (R02100, EC 3.6.1.23). Catalysed by dUTP diphosphatase: dut (AB4865_09275).
* D-Fructose 6-phosphate <=> D-Glucosamine 6-phosphate. L-Glutamine + D-Fructose 6-phosphate <=> L-Glutamate + D-Glucosamine 6-phosphate (R00768, EC 2.6.1.16). Catalysed by glutamine---fructose-6-phosphate transaminase (isomerizing): glmS (AB4865_01580).
* Chorismate <=> Anthranilate. Chorismate + Ammonia <=> Anthranilate + Pyruvate + H2O (R00985, EC 4.1.3.27). Catalysed by anthranilate synthase component II: AB4865_00015.
* Chorismate <=> Anthranilate. Chorismate + L-Glutamine <=> Anthranilate + Pyruvate + L-Glutamate (R00986, EC 4.1.3.27). Catalysed by anthranilate synthase component II: AB4865_00015.
* 4-Fumarylacetoacetate <=> Acetoacetate + Fumarate. Acetoacetate + Fumarate <=> 4-Fumarylacetoacetate + H2O (R01364, EC 3.7.1.2). Catalysed by fumarylacetoacetase: fahA (AB4865_00225).
* 1-Dephospho-KDO2-lipid A <=> 1-PEtN-KDO2-lipid A. Phosphatidylethanolamine + 1-Dephospho-KDO2-lipid A <=> Diacylglycerol + 1-PEtN-KDO2-lipid A (R12202, EC 2.7.8.43). Catalysed by lipid A ethanolaminephosphotransferase: eptA (AB4865_00195).
* N6-(1,2-Dicarboxyethyl)-AMP <=> AMP. N6-(1,2-Dicarboxyethyl)-AMP <=> Fumarate + AMP (R01083, EC 4.3.2.2). Catalysed by adenylosuccinate lyase: purB.
* UMP <=> UDP. ATP + UMP <=> ADP + UDP (R00158, EC 2.7.4.22). Catalysed by uridylate kinase: pyrH (AB4865_12370).
* 3-Deoxy-D-manno-octulosonate <=> CMP-3-deoxy-D-manno-octulosonate. CTP + 3-Deoxy-D-manno-octulosonate <=> Diphosphate + CMP-3-deoxy-D-manno-octulosonate (R03351, EC 2.7.7.38). Catalysed by 3-deoxy-manno-octulosonate cytidylyltransferase (CMP-KDO synthetase): kdsB (AB4865_05885).
* UDP-alpha-D-galactose <=> UDP-glucose. UDP-glucose <=> UDP-alpha-D-galactose (R00291, EC 5.1.3.2). Catalysed by UDP-glucose 4-epimerase: galE (AB4865_09240).
* dTDP-4-dehydro-beta-L-rhamnose <=> dTDP-L-rhamnose. dTDP-L-rhamnose + NADP+ <=> dTDP-4-dehydro-beta-L-rhamnose + NADPH + H+ (R02777, EC 1.1.1.133). Catalysed by dTDP-4-dehydrorhamnose reductase: rfbD (AB4865_08305).
* L-Ornithine <=> L-Glutamate 5-semialdehyde. L-Ornithine + 2-Oxoglutarate <=> L-Glutamate 5-semialdehyde + L-Glutamate (R00667, EC 2.6.1.13). Catalysed by ornithine--oxo-acid transaminase: rocD (AB4865_08195).
* GMP <=> Guanosine. GMP + H2O <=> Guanosine + Orthophosphate (R01227, EC 3.1.3.5). Catalysed by 5'/3'-nucleotidase: surE.
* 3-Phosphonooxypyruvate <=> O-Phospho-L-serine. O-Phospho-L-serine + 2-Oxoglutarate <=> 3-Phosphonooxypyruvate + L-Glutamate (R04173, EC 2.6.1.52). Catalysed by phosphoserine aminotransferase: serC.
* alpha-D-Glucose 6-phosphate <=> D-Glucose 1-phosphate. D-Glucose 1-phosphate <=> alpha-D-Glucose 6-phosphate (R00959, EC 5.4.2.2). Catalysed by phosphoglucomutase: AB4865_00360.
* D-Glucose 1-phosphate <=> D-Glucose 6-phosphate (R08639, EC 5.4.2.2). Catalysed by phosphoglucomutase: AB4865_00360.
* Ubiquinone + NADH + H+ => Ubiquinol + NAD+. Ubiquinone + NADH + H+ + 4 H+ <=> Ubiquinol + NAD+ + 4 H+ (R11945, EC 7.1.1.2). Catalysed by NADH-quinone oxidoreductase subunit E: nuoE (AB4865_02945); NADH-quinone oxidoreductase subunit F: nuoF (AB4865_02950); NADH-quinone oxidoreductase subunit K: nuoK (AB4865_02990); NADH-quinone oxidoreductase subunit L: nuoL (AB4865_02995).
* 2-Oxoadipate <=> Glutaryl-CoA. 2-Oxoadipate + CoA + NAD+ <=> Glutaryl-CoA + CO2 + NADH + H+ (R01933, EC 1.2.1.-). Catalysed by dihydrolipoyl dehydrogenase: lpdA.
* Malonyl-[acyl-carrier protein] + Hexadecanoyl-[acp] <=> 3-Oxostearoyl-[acp]. Hexadecanoyl-[acp] + Malonyl-[acyl-carrier protein] <=> 3-Oxostearoyl-[acp] + Acyl-carrier protein + CO2 (R07762, EC 2.3.1.179). Catalysed by 3-oxoacyl-[acyl-carrier-protein] synthase II: fabF.
* Hexadecanoyl-[acp] <=> Hexadecenoyl-[acyl-carrier protein]. Hexadecanoyl-[acp] + 2 Reduced ferredoxin + Oxygen + 2 H+ <=> Hexadecenoyl-[acyl-carrier protein] + 2 Oxidized ferredoxin + 2 H2O (R08161, EC 1.14.19.2). Catalysed by acyl-[acyl-carrier protein] desaturase: AB4865_03275.
* Fumarate <=> L-Aspartate. L-Aspartate <=> Fumarate + Ammonia (R00490, EC 4.3.1.1). Catalysed by aspartate ammonia-lyase: aspA (AB4865_02795).
* L-Glutamate <=> L-Glutamine. L-Glutamine + H2O <=> L-Glutamate + Ammonia (R00256, EC 6.3.5.5). Catalysed by carbamoyl-phosphate synthase large subunit: carB.
* L-Glutamate <=> D-Glutamate (R00260, EC 5.1.1.3). Catalysed by glutamate racemase: murI (AB4865_09880).
* Acetate <=> Acetyl adenylate. ATP + Acetate <=> Diphosphate + Acetyl adenylate (R00316, EC 6.2.1.1). Catalysed by acetyl-CoA synthetase: acs.
* Acetyl adenylate <=> Acetyl-CoA. Acetyl adenylate + CoA <=> AMP + Acetyl-CoA (R00236, EC 6.2.1.1). Catalysed by acetyl-CoA synthetase: acs.
* Pyruvate <=> Acetyl-CoA. Pyruvate + CoA + NAD+ <=> Acetyl-CoA + CO2 + NADH + H+ (R00209, EC 1.2.1.104). Catalysed by pyruvate dehydrogenase E1 component subunit alpha: pdhA (AB4865_11915); dihydrolipoyl dehydrogenase: lpdA.
* L-Cysteine + [Enzyme]-cysteine <=> [Enzyme]-S-sulfanylcysteine. [Enzyme]-cysteine + L-Cysteine <=> [Enzyme]-S-sulfanylcysteine + L-Alanine (R07460, EC 2.8.1.7). Catalysed by cysteine desulfurase: AB4865_08445.
* Phosphoenolpyruvate <=> Pyruvate. Nucleoside triphosphate + Pyruvate <=> NDP + Phosphoenolpyruvate (R02320, EC 2.7.1.40). Catalysed by pyruvate kinase: pyk.
* 2-Oxoglutarate <=> Succinyl-CoA. 2-Oxoglutarate + CoA + NAD+ <=> Succinyl-CoA + CO2 + NADH + H+ (R08549, EC 1.2.1.105). Catalysed by dihydrolipoyl dehydrogenase: lpdA.
* Itaconate <=> Itaconyl-CoA. ATP + Itaconate + CoA <=> ADP + Orthophosphate + Itaconyl-CoA (R02404, EC 6.2.1.5). Catalysed by succinyl-CoA synthetase alpha subunit: sucD; succinyl-CoA synthetase beta subunit: sucC.
* GDP <=> GTP. GTP + Pyruvate <=> GDP + Phosphoenolpyruvate (R00430, EC 2.7.1.40). Catalysed by pyruvate kinase: pyk.
* Xanthosine 5'-phosphate <=> Xanthosine. Xanthosine 5'-phosphate + H2O <=> Xanthosine + Orthophosphate (R02719, EC 3.1.3.5). Catalysed by 5'/3'-nucleotidase: surE.
* dGTP <=> dGMP. dGTP + H2O <=> dGMP + Diphosphate (R01855, EC 3.6.1.-). Catalysed by XTP/dITP diphosphohydrolase: AB4865_08905.
* Deoxyguanosine <=> dGMP. dGMP + H2O <=> Deoxyguanosine + Orthophosphate (R01968, EC 3.1.3.5). Catalysed by 5'/3'-nucleotidase: surE.
* dATP <=> dADP. dATP + Pyruvate <=> dADP + Phosphoenolpyruvate (R01138, EC 2.7.1.40). Catalysed by pyruvate kinase: pyk.
* dAMP <=> Deoxyadenosine. dAMP + H2O <=> Deoxyadenosine + Orthophosphate (R02088, EC 3.1.3.5). Catalysed by 5'/3'-nucleotidase: surE.
* 3-Methyl-2-oxobutanoic acid <=> L-Valine. L-Valine + H2O + NAD+ <=> 3-Methyl-2-oxobutanoic acid + Ammonia + NADH + H+ (R01434, EC 1.4.1.9). Catalysed by leucine dehydrogenase: AB4865_06440.
* (S)-3-Methyl-2-oxopentanoic acid <=> L-Isoleucine. L-Isoleucine + NAD+ + H2O <=> (S)-3-Methyl-2-oxopentanoic acid + Ammonia + NADH + H+ (R02196, EC 1.4.1.9). Catalysed by leucine dehydrogenase: AB4865_06440.
* CTP <=> CMP. CTP + H2O <=> CMP + Diphosphate (R00515, EC 3.6.1.-). Catalysed by nucleoside triphosphate pyrophosphatase: AB4865_10085.
* CMP <=> Cytidine. CMP + H2O <=> Cytidine + Orthophosphate (R00511, EC 3.1.3.5). Catalysed by 5'/3'-nucleotidase: surE.
* CDP <=> CMP. ATP + CMP <=> ADP + CDP (R00512, EC 2.7.4.25). Catalysed by CMP/dCMP kinase: cmk (AB4865_08715).
* L-Serine <=> L-Cysteine. L-Serine + Hydrogen sulfide <=> L-Cysteine + H2O (R00891, EC 4.2.1.22). Catalysed by cystathionine beta-synthase: AB4865_05000.
* L-Serine <=> 5,10-Methylenetetrahydromethanopterin. L-Serine + 5,6,7,8-Tetrahydromethanopterin <=> 5,10-Methylenetetrahydromethanopterin + Glycine + H2O (R09099, EC 2.1.2.1). Catalysed by glycine hydroxymethyltransferase: glyA.
* Uroporphyrinogen I <=> Coproporphyrinogen I. Uroporphyrinogen I <=> Coproporphyrinogen I + 4 CO2 (R04972, EC 4.1.1.37). Catalysed by uroporphyrinogen decarboxylase: hemE.
* Heme <=> Heme O. Heme + H2O + trans,trans-Farnesyl diphosphate <=> Heme O + Diphosphate (R07411, EC 2.5.1.141). Catalysed by heme o synthase: cyoE (AB4865_04765).
* alpha-D-Ribose 1-phosphate <=> D-Ribose 5-phosphate (R01057, EC 5.4.2.2). Catalysed by phosphoglucomutase: AB4865_00360.
* UMP <=> UTP. UTP + H2O <=> UMP + Diphosphate (R00662, EC 3.6.1.-). Catalysed by nucleoside triphosphate pyrophosphatase: AB4865_10085.
* UMP <=> Uridine. UMP + H2O <=> Uridine + Orthophosphate (R00963, EC 3.1.3.5). Catalysed by 5'/3'-nucleotidase: surE.
* UDP-N-acetylmuramoyl-L-alanyl-gamma-D-glutamyl-meso-2,6-diaminopimelate <=> UDP-N-acetylmuramoyl-L-alanyl-D-glutamyl-6-carboxy-L-lysyl-D-alanyl-D-alanine. ATP + UDP-N-acetylmuramoyl-L-alanyl-gamma-D-glutamyl-meso-2,6-diaminopimelate + D-Alanyl-D-alanine <=> ADP + Orthophosphate + UDP-N-acetylmuramoyl-L-alanyl-D-glutamyl-6-carboxy-L-lysyl-D-alanyl-D-alanine (R04617, EC 6.3.2.10). Catalysed by UDP-N-acetylmuramoyl-tripeptide--D-alanyl-D-alanine ligase: murF (AB4865_01675).
* UDP-N-acetylmuramoyl-L-alanyl-D-glutamyl-6-carboxy-L-lysyl-D-alanyl-D-alanine <=> Undecaprenyl-diphospho-N-acetylmuramoyl-L-alanyl-D-glutamyl-meso-2,6-diaminopimeloyl-D-alanyl-D-alanine. UDP-N-acetylmuramoyl-L-alanyl-D-glutamyl-6-carboxy-L-lysyl-D-alanyl-D-alanine + di-trans,poly-cis-Undecaprenyl phosphate <=> UMP + Undecaprenyl-diphospho-N-acetylmuramoyl-L-alanyl-D-glutamyl-meso-2,6-diaminopimeloyl-D-alanyl-D-alanine (R05630, EC 2.7.8.13). Catalysed by phospho-N-acetylmuramoyl-pentapeptide-transferase: mraY (AB4865_03515).
* Nicotinate D-ribonucleotide <=> Nicotinate D-ribonucleoside. Nicotinate D-ribonucleotide + H2O <=> Nicotinate D-ribonucleoside + Orthophosphate (R03346, EC 3.1.3.5). Catalysed by 5'/3'-nucleotidase: surE.
* dGDP <=> dGTP. dGTP + Pyruvate <=> dGDP + Phosphoenolpyruvate (R01858, EC 2.7.1.40). Catalysed by pyruvate kinase: pyk.
* dCDP <=> dCMP. ATP + dCMP <=> ADP + dCDP (R01665, EC 2.7.4.25). Catalysed by CMP/dCMP kinase: cmk.
* 4-Methyl-2-oxopentanoate <=> L-Leucine. L-Leucine + H2O + NAD+ <=> 4-Methyl-2-oxopentanoate + Ammonia + NADH + H+ (R01088, EC 1.4.1.9). Catalysed by leucine dehydrogenase: AB4865_06440.
* Pyridoxal phosphate <=> Pyridoxamine phosphate. Pyridoxamine phosphate + H2O + Oxygen <=> Pyridoxal phosphate + Ammonia + Hydrogen peroxide (R00277, EC 1.4.3.5). Catalysed by pyridoxamine 5'-phosphate oxidase: pdxH.
* O-Phospho-L-serine <=> L-Cysteine. O-Phospho-L-serine + Hydrogen sulfide <=> L-Cysteine + Orthophosphate (R07274, EC 2.5.1.47). Catalysed by cysteine synthase: cysK.
* dTTP <=> dTMP. dTTP + H2O <=> dTMP + Diphosphate (R11323, EC 3.6.1.-). Catalysed by nucleoside triphosphate pyrophosphatase: AB4865_10085.
* Thymidine <=> dTMP. dTMP + H2O <=> Thymidine + Orthophosphate (R01569, EC 3.1.3.5). Catalysed by 5'/3'-nucleotidase: surE.
* 3-Hydroxypimeloyl-CoA <=> 3-Oxopimeloyl-CoA. 3-Hydroxypimeloyl-CoA + NAD+ <=> 3-Oxopimeloyl-CoA + NADH + H+ (R05305, EC 1.1.1.35). Catalysed by 3-hydroxyacyl-CoA dehydrogenase: AB4865_08230.
* Propanoate <=> Propanoyl-CoA. ATP + Propanoate + CoA <=> AMP + Diphosphate + Propanoyl-CoA (R00925, EC 6.2.1.1). Catalysed by acetyl-CoA synthetase: acs.
* D-Glucose 6-phosphate <=> D-Fructose 6-phosphate (R00771, EC 5.3.1.9). Catalysed by glucose-6-phosphate isomerase: pgi.
* L-Asparagine <=> L-Aspartate. L-Asparagine + H2O <=> L-Aspartate + Ammonia (R00485, EC 3.5.1.1). Catalysed by L-asparaginase: AB4865_04685.
* L-Asparagine <=> L-Aspartate. ATP + L-Aspartate + L-Glutamine + H2O <=> AMP + Diphosphate + L-Asparagine + L-Glutamate (R00578, EC 6.3.5.4). Catalysed by asparagine synthase (glutamine-hydrolysing): asnB (AB4865_08335).
* ITP <=> IMP. ITP + H2O <=> IMP + Diphosphate (R00720, EC 3.6.1.66). Catalysed by XTP/dITP diphosphohydrolase: AB4865_08905.
* Deoxycytidine <=> dCMP. dCMP + H2O <=> Deoxycytidine + Orthophosphate (R01664, EC 3.1.3.5). Catalysed by 5'/3'-nucleotidase: surE.
* Pyridoxal <=> Pyridoxamine. Pyridoxamine + H2O + Oxygen <=> Pyridoxal + Ammonia + Hydrogen peroxide (R01710, EC 1.4.3.5). Catalysed by pyridoxamine 5'-phosphate oxidase: pdxH.
* Pyridoxal <=> Pyridoxine. Pyridoxine + Oxygen <=> Pyridoxal + Hydrogen peroxide (R01711, EC 1.4.3.5). Catalysed by pyridoxamine 5'-phosphate oxidase: pdxH.
* Nicotinamide-beta-riboside <=> Nicotinamide D-ribonucleotide. Nicotinamide D-ribonucleotide + H2O <=> Nicotinamide-beta-riboside + Orthophosphate (R02323, EC 3.1.3.5). Catalysed by 5'/3'-nucleotidase: surE.
* Nicotinamide D-ribonucleotide <=> NAD+. ATP + Nicotinamide D-ribonucleotide <=> Diphosphate + NAD+ (R00137, EC 2.7.7.18). Catalysed by nicotinate-nucleotide adenylyltransferase: nadD.
* Deoxyuridine <=> dUMP. dUMP + H2O <=> Deoxyuridine + Orthophosphate (R02102, EC 3.1.3.5). Catalysed by 5'/3'-nucleotidase: surE.
* beta-D-Fructose 6-phosphate <=> alpha-D-Glucose 6-phosphate. alpha-D-Glucose 6-phosphate <=> beta-D-Fructose 6-phosphate (R02740, EC 5.3.1.9). Catalysed by glucose-6-phosphate isomerase: pgi.
* UDP-N-acetylmuramoyl-L-alanine <=> UDP-N-acetylmuramoyl-L-alanyl-D-glutamate. ATP + UDP-N-acetylmuramoyl-L-alanine + D-Glutamate <=> ADP + Orthophosphate + UDP-N-acetylmuramoyl-L-alanyl-D-glutamate (R02783, EC 6.3.2.9). Catalysed by UDP-N-acetylmuramoylalanine--D-glutamate ligase: murD (AB4865_03525).
* UDP-N-acetylmuramoyl-L-alanyl-gamma-D-glutamyl-L-lysine <=> UDPMurNAc(oyl-L-Ala-D-gamma-Glu-L-Lys-D-Ala-D-Ala). ATP + UDP-N-acetylmuramoyl-L-alanyl-gamma-D-glutamyl-L-lysine + D-Alanyl-D-alanine <=> ADP + Orthophosphate + UDPMurNAc(oyl-L-Ala-D-gamma-Glu-L-Lys-D-Ala-D-Ala) (R04573, EC 6.3.2.10). Catalysed by UDP-N-acetylmuramoyl-tripeptide--D-alanyl-D-alanine ligase: murF.
* UDPMurNAc(oyl-L-Ala-D-gamma-Glu-L-Lys-D-Ala-D-Ala) <=> MurAc(oyl-L-Ala-D-gamma-Glu-L-Lys-D-Ala-D-Ala)-diphospho-undecaprenol. UDPMurNAc(oyl-L-Ala-D-gamma-Glu-L-Lys-D-Ala-D-Ala) + di-trans,poly-cis-Undecaprenyl phosphate <=> UMP + MurAc(oyl-L-Ala-D-gamma-Glu-L-Lys-D-Ala-D-Ala)-diphospho-undecaprenol (R05629, EC 2.7.8.13). Catalysed by phospho-N-acetylmuramoyl-pentapeptide-transferase: mraY.
* XTP <=> Xanthosine 5'-phosphate. XTP + H2O <=> Xanthosine 5'-phosphate + Diphosphate (R02720, EC 3.6.1.66). Catalysed by XTP/dITP diphosphohydrolase: AB4865_08905.
* 3'-AMP <=> Adenosine. 3'-AMP + H2O <=> Adenosine + Orthophosphate (R01562, EC 3.1.3.6). Catalysed by 5'/3'-nucleotidase: surE.
* 3'-UMP <=> Uridine. 3'-UMP + H2O <=> Uridine + Orthophosphate (R01877, EC 3.1.3.6). Catalysed by 5'/3'-nucleotidase: surE.
* Carbamate <=> Carbamoyl phosphate. ATP + Carbamate <=> ADP + Carbamoyl phosphate (R01395, EC 6.3.5.5). Catalysed by carbamoyl-phosphate synthase large subunit: carB.
* D-Allose 6-phosphate <=> D-Allulose 6-phosphate (R09030, EC 5.3.1.6). Catalysed by ribose 5-phosphate isomerase B: rpiB.
* 3'-CMP <=> Cytidine. 3'-CMP + H2O <=> Cytidine + Orthophosphate (R02370, EC 3.1.3.6). Catalysed by 5'/3'-nucleotidase: surE.
* Guanosine 3'-phosphate <=> Guanosine. Guanosine 3'-phosphate + H2O <=> Guanosine + Orthophosphate (R02148, EC 3.1.3.6). Catalysed by 5'/3'-nucleotidase: surE.
* Acyl-[acyl-carrier protein] + Malonyl-[acyl-carrier protein] <=> 3-Oxoacyl-[acyl-carrier protein] + CO2 + Acyl-carrier protein (R02768, EC 2.3.1.179). Catalysed by 3-oxoacyl-[acyl-carrier-protein] synthase II: fabF.

Other genes on the map:
* atpE (AB4865_02850): F-type H+-transporting ATPase subunit c [K02110]
* atpA (AB4865_02865): F-type H+/Na+-transporting ATPase subunit alpha [K02111; EC 7.1.2.2, 7.2.2.1]
* atpD (AB4865_02650): F-type H+/Na+-transporting ATPase subunit beta [K02112; EC 7.1.2.2, 7.2.2.1]
* atpH (AB4865_02860): F-type H+-transporting ATPase subunit delta [K02113]
* AB4865_00305: cytochrome c oxidase subunit II [K02275; EC 7.1.1.9]
* mrdA (AB4865_11935): penicillin-binding protein 2 [K05515; EC 3.4.16.4]

The pathway described above: Metabolic pathways - Capnocytophaga sp. ARDL2
KEGG pathway capa01100

Modules complete in this genome:
* Cysteine biosynthesis, serine => cysteine (M00021)
* De novo purine biosynthesis, PRPP + glutamine => IMP (M00048)
* Adenine ribonucleotide biosynthesis, IMP => ADP,ATP (M00049)
* CMP-KDO biosynthesis, ribulose-5P => CMP-KDO (M00063)
* Pentose phosphate pathway, non-oxidative phase, fructose-6P => ribose-5P (M00007)
* Coenzyme A biosynthesis, pantothenate => CoA (M00120)
* Cytochrome c oxidase, prokaryotes (M00155)
* Fatty acid biosynthesis, elongation (M00083)
* Lipoic acid biosynthesis, plants and bacteria, octanoyl-ACP => dihydrolipoyl-E2/H (M00881)
* GDP-Man biosynthesis, Fru-6P => GDP-Man (M01000)
